One subsystem of SGB_006 (petemeng/metagenomics-best-practices), a genome-scale metabolic model of an organism or community that the file does not name: 5 reactions and 2 genes.

reaction | equation | compartment | EC | gene rule | PMID
3-cis-Dodecenoyl-CoA delta3-cis-delta2-trans-isomerase | (3Z)-Dodecenoyl-CoA <-> H+ + (2E)-Dodecenoyl-CoA | cytosol | 5.3.3.8 | SGB_006__k141_11531_13 or SGB_006__k141_6409_2 | -
cis,cis-3,6-Dodecadienoyl-CoA delta3-cis-delta2-trans-isomerase | cis,cis-3,6-Dodecadienoyl-CoA <-> trans,cis-Lauro-2,6-dienoyl-CoA | cytosol | 5.3.3.8 | SGB_006__k141_11531_13 or SGB_006__k141_6409_2 | -
hexadecenoyl-coa cis-trans isomerization | Hexadecenoyl-CoA -> H+ + (2E)-Hexadecenoyl-CoA | cytosol | 5.3.3.8 | SGB_006__k141_11531_13 or SGB_006__k141_6409_2 | -
Octadecenoyl-coa cis-trans isomerization | Octadecenoyl-CoA -> (2E)-Octadecenoyl-CoA | cytosol | 5.3.3.8 | SGB_006__k141_11531_13 or SGB_006__k141_6409_2 | -
tetradecenoyl-coa cis-trans isomerization | Tetradecenoyl-CoA -> H+ + (2E)-Tetradecenoyl-CoA | cytosol | 5.3.3.8 | SGB_006__k141_11531_13 or SGB_006__k141_6409_2 | -

Subsystem: fatty acid beta-oxidation III (unsaturated, odd number)